Escherichia coli str. K-12 substr. MG1655 (brsynth/rpExtractSink): metacyc:thiamine salvage IV (yeast)
Organism: Escherichia coli K-12
4 reactions and 4 genes.
The model file names no subsystems; reactions are grouped by the subsystem or pathway that their identifiers have in BiGG, VMH, KEGG or MetaCyc, so a group may be only a fragment of its pathway.

1. R10A77C5A, EC 2.7.1.49
   ATP + 4-amino-5-hydroxymethyl-2-methylpyrimidine → H(+) + ADP + 4-amino-2-methyl-5-(phosphooxymethyl)pyrimidine  (cytoplasm)
   Genes: PDXK_ECOLI or THID_ECOLI

2. R81D753DC, EC 2.7.4.7
   ATP + 4-amino-2-methyl-5-(phosphooxymethyl)pyrimidine → 4-amino-2-methyl-5-(diphosphonooxymethyl)pyrimidine + ADP  (cytoplasm)
   Genes: THID_ECOLI

3. R13F29A9B, EC 2.5.1.3
   H(+) + 4-amino-2-methyl-5-(diphosphonooxymethyl)pyrimidine + 4-methyl-5-(2-phosphonooxyethyl)-thiazole → diphosphate + thiamine phosphate  (cytoplasm)
   Genes: THIE_ECOLI

4. R973E9D4F, EC 2.7.1.50
   ATP + 5-(2-hydroxyethyl)-4-methylthiazole → H(+) + ADP + 4-methyl-5-(2-phosphonooxyethyl)-thiazole  (cytoplasm)
   Genes: THIM_ECOLI

Genes: PDXK_ECOLI, THID_ECOLI, THIE_ECOLI, THIM_ECOLI